MegaModel for ASV00007 from 2 GCFs (ModelSEED/ProjectNotebooks): Glycine and Serine Metabolism
Organism: Akkermansia muciniphila ATCC BAA-835
5 reactions and 5 genes.
The model file names no subsystems; reactions are grouped by the subsystem or pathway that their identifiers have in BiGG, VMH, KEGG or MetaCyc, so a group may be only a fragment of its pathway.

1. Alanine glyoxylate aminotransferase (irreversible) (AGTi), EC 2.6.1.44
   L-alanine + glyoxylate => Glycine + Pyruvate  (cytosol)
   Genes: 349741.23.peg.825
   MetaNetX MNXR574

2. Glycine Hydroxymethyltransferase, Reversible (GHMT2r), EC 2.1.2.1
   L-serine + 5,6,7,8-Tetrahydrofolate <=> Glycine + Water + 5,10-Methylenetetrahydrofolate  (cytosol)
   Genes: 349741.6.1852.peg
   Rhea 15484; KEGG R00945; MetaNetX MNXR100142

3. glycine C-acetyltransferase (GLYAT), EC 2.3.1.29
   Acetyl-CoA + Glycine <=> L-2-amino-3-oxobutanoic acid + Coenzyme A  (cytosol)
   Genes: 349741.6.93_4.peg
   MetaNetX MNXR69171

4. Phosphoserine Phosphatase (L-Serine) (PSP_L), EC 3.1.3.3
   O-Phospho-L-serine + Water => hydrogenphosphate + L-serine  (cytosol)
   Genes: 349741.6.496_4.peg
   Rhea 21211; KEGG R00582; MetaNetX MNXR103260

5. L-threonine dehydrogenase (THRD), EC 1.1.1.103
   Nicotinamide adenine dinucleotide + L-threonine => L-2-amino-3-oxobutanoic acid + proton + Nicotinamide adenine dinucleotide - reduced  (cytosol)
   Genes: 349741.6.269.peg
   MetaNetX MNXR69968